Pathway: Sulfur cycle - Pseudomonas nitroreducens
KEGG pathway pnt01320
Organism: Pseudomonas nitroreducens (Prokaryotes > Bacteria > other Gammaproteobacteria > Pseudomonas)
The steps and any description are KEGG's general ones. This genome's genes are matched to them by orthology.
Class: Pathway map

Assimilatory sulfate reduction, sulfate => H2S (module M00176, complete in this genome)
1) Sulfate => Adenylyl sulfate. ATP + Sulfate <=> Diphosphate + Adenylyl sulfate (R00529, EC 2.7.7.4). Catalysed by bifunctional enzyme CysN/CysC: cysN (G5B91_05940); sulfate adenylyltransferase subunit 2: cysD (G5B91_05935).
2) Adenylyl sulfate => 3'-Phosphoadenylyl sulfate. ATP + Adenylyl sulfate <=> ADP + 3'-Phosphoadenylyl sulfate (R00509, EC 2.7.1.25). Catalysed by adenylylsulfate kinase: cysC (G5B91_23490); bifunctional enzyme CysN/CysC: cysN.
3) 3'-Phosphoadenylyl sulfate => Sulfite. Thioredoxin + 3'-Phosphoadenylyl sulfate <=> Thioredoxin disulfide + Sulfite + Adenosine 3',5'-bisphosphate (R02021, EC 1.8.4.8). Catalysed by phosphoadenosine phosphosulfate reductase: G5B91_11795.
4) Sulfite => Hydrogen sulfide. Hydrogen sulfide + 3 NADP+ + 3 H2O <=> Sulfite + 3 NADPH + 3 H+ (R00858, EC 1.8.1.2). Catalysed by sulfite reductase (NADPH) flavoprotein alpha-component: G5B91_05580; sulfite reductase (NADPH) hemoprotein beta-component: G5B91_03740, G5B91_12720.

Further reactions
- Thiosulfate => Sulfate. Thiosulfate + 5 H2O + 8 Ferricytochrome c <=> 2 Sulfate + 8 Ferrocytochrome c + 10 H+ (R10151). Catalysed by sulfur-oxidizing protein SoxY: G5B91_15960.

Modules complete in this genome
- Cysteine biosynthesis, serine => cysteine (M00021)
- Assimilatory sulfate reduction, sulfate => H2S (M00176)
